Protein export - Campylobacter fetus subsp. venerealis cfvi03/293
KEGG pathway cfv03060
Organism: Campylobacter fetus subsp. venerealis cfvi03/293 (Prokaryotes > Bacteria > Campylobacterota > Campylobacter)
Genes are placed on KEGG's reference pathway by orthology. The organism may not use every step.
Class: Genetic Information Processing > Folding, sorting and degradation

Genes:
srpB (CFVI03293_1878): signal recognition particle 4.5S RNA [K01983]
secA (CFVI03293_0574): preprotein translocase, SecA subunit [K03070; EC 7.4.2.8]
secD (CFVI03293_0695): preprotein translocase subunit SecD [K03072]
secE (CFVI03293_1362): preprotein translocase subunit SecE [K03073]
secF (CFVI03293_0696): preprotein translocase subunit SecF [K03074]
secG (CFVI03293_1838): preprotein translocase subunit SecG [K03075]
secY (CFVI03293_0052): preprotein translocase subunit SecY [K03076]
lepB (CFVI03293_1170): leader peptidase (signal peptidase I) [K03100; EC 3.4.21.89]
lspA (CFVI03293_1739): prolipoprotein signal peptidase II [K03101; EC 3.4.23.36]
ffh (CFVI03293_0996): signal recognition particle protein [K03106; EC 3.6.5.4]
ftsY (CFVI03293_0495): fused signal recognition particle receptor [K03110]
tatC (CFVI03293_1117): sec-independent protein translocase protein TatC [K03118]
yajC (CFVI03293_0694): preprotein translocase subunit YajC [K03210]
oxaA (CFVI03293_0551): YidC/Oxa1 family membrane protein insertase [K03217]
